AGORA2 Bacteroides sp 3 1 40A: Tyrosine metabolism
Organism: Bacteroides sp 3 1 40A
5 reactions and 10 genes.

1. Arogenate dehydrogenase (NAD+) (L_AROND), EC 1.3.1.43
   L-Arogenate + Nicotinamide adenine dinucleotide <-> Carbon dioxide + Nicotinamide adenine dinucleotide - reduced + L-tyrosine  (cytosol)
   Genes: 469593.3.4175_24.peg

2. 2-iminoacetate synthase (2IMZS)
   S-Adenosyl-L-methionine + Nicotinamide adenine dinucleotide phosphate - reduced + L-tyrosine <-> 5-Deoxyadenosine + proton + Iminoglycine + L-methionine + Nicotinamide adenine dinucleotide phosphate + p-Cresol  (cytosol)
   Genes: 469593.3.1302.peg or 469593.3.2890.peg

3. Tyrosine Transaminase (TYRTA), EC 2.6.1.1, 2.6.1.5, 2.6.1.57, 2.6.1.9
   2-Oxoglutarate + L-tyrosine <-> 3-(4-hydroxyphenyl)pyruvate + L-glutamate  (cytosol)
   Genes: 469593.3.2340_21.peg or 469593.3.2442_20.peg or 469593.3.3479_21.peg or 469593.3.3729_21.peg or 469593.3.4181_16_21.peg or 469593.3.4181_16_21.peg or 469593.3.93_20.peg

4. prephenate dehydrogenase (PPND), EC 1.3.1.12
   Nicotinamide adenine dinucleotide + Prephenate -> 3-(4-hydroxyphenyl)pyruvate + Carbon dioxide + Nicotinamide adenine dinucleotide - reduced  (cytosol)
   Genes: 469593.3.4175_24.peg

5. PrephenateNADP+ oxidoreductase(decarboxylating) (PPND2), EC 1.3.1.13
   Nicotinamide adenine dinucleotide phosphate + Prephenate -> 3-(4-hydroxyphenyl)pyruvate + Carbon dioxide + Nicotinamide adenine dinucleotide phosphate - reduced  (cytosol)
   Genes: 469593.3.peg.4175

Genes: 469593.3.1302.peg, 469593.3.2890.peg, 469593.3.4175_24.peg, 469593.3.peg.4175, 469593.3.2340_21.peg, 469593.3.2442_20.peg, 469593.3.3479_21.peg, 469593.3.3729_21.peg, 469593.3.4181_16_21.peg, 469593.3.93_20.peg